One subsystem of AGORA2 Escherichia coli KTE180, a genome-scale metabolic model of Escherichia coli KTE180, version 2.01: 26 reactions and 47 genes.

reaction | equation | compartment | EC | gene rule | PMID
aconitase (half-reaction A, Citrate hydro-lyase) | Citrate <-> cis-Aconitate + H2O | cytosol | 4.2.1.3 | WKY_RS23575 or (WKY_RS17160 and WKY_RS17160) | -
aconitase (half-reaction B, Isocitrate hydro-lyase) | cis-Aconitate + H2O <-> Isocitrate | cytosol | 4.2.1.3 | WKY_RS23575 or (WKY_RS17160 and WKY_RS17160) | -
isocitrate dehydrogenase NAD irreversible | Isocitrate + NAD+ -> 2-Oxoglutarate + CO2 + NADH | cytosol | - | - | -
2-oxoglutarate dehydrogenase | 2-Oxoglutarate + H+ + Thiamine diphosphate -> 3-Carboxy-1-hydroxypropyl-ThPP + CO2 | cytosol | 1.2.4.2 | 1169404.3.107_13.peg or 1169404.3.4447_11.peg or 1169404.3.4448_12.peg or 1169404.3.4449_13.peg or 1169404.3.796_11.peg or 1169404.3.797_12.peg | -
3-Carboxy-1-hydroxypropyl-ThPP:lipoamide | 3-Carboxy-1-hydroxypropyl-ThPP + lipoamide <-> S-Succinyldihydrolipoamide + Thiamine diphosphate | cytosol | 1.2.4.2 | 1169404.3.107_13.peg or 1169404.3.4447_11.peg or 1169404.3.4448_12.peg or 1169404.3.4449_13.peg or 1169404.3.796_11.peg or 1169404.3.797_12.peg | -
Isocitrate Dehydrogenase (NADP) | Isocitrate + NADP+ -> 2-Oxoglutarate + CO2 + NADPH | cytosol | 1.1.1.42 | 1169404.3.1268_7.peg or 1169404.3.1328_7.peg | -
Isocitrate lyase | Isocitrate -> glyoxylate + Succinate | cytosol | 4.1.3.1 | 1169404.3.4391_41.peg | -
succinate dehydrogenase | FAD + Succinate -> FADH2 + Fumarate | cytosol | - | - | -
fumarate reductase | Fumarate + Menaquinol 8 -> Menaquinone 8 + Succinate | cytosol | 1.3.99.1 | 1169404.3.4593_26.peg or 1169404.3.4594_24.peg or 1169404.3.4595_23.peg | -
Malate dehydrogenase (menaquinone 8 as acceptor) | L-malate + Menaquinone 8 -> Menaquinol 8 + Oxaloacetate | cytosol | 1.1.5.4 | 1169404.3.2480_40.peg | -
Malate Dehydrogenase | L-malate + NAD+ <-> H+ + NADH + Oxaloacetate | cytosol | 1.1.1.299, 1.1.1.37 | 1169404.3.3321_38.peg or 1169404.3.3535_38.peg or 1169404.3.4453_38.peg | -
ITP oxaloacetate carboxy lyase adding ITP phosphoenolpyruvate forming, irreversible | ITP(3-) + Oxaloacetate -> CO2 + IDP(3-) + Phosphoenolpyruvate | cytosol | - | WKY_RS05050 or WP_000050149.1 | -
Oxaloacetate synthase, reversible | Citrate + CoA + H+ <-> Acetyl-CoA + H2O + Oxaloacetate | cytosol | 2.3.3.1, 2.3.3.3, 4.1.3.7 | 1169404.3.790.peg | -
phosphoenolpyruvate carboxykinase | ATP + Oxaloacetate -> ADP + CO2 + Phosphoenolpyruvate | cytosol | 4.1.1.49 | WKY_RS06350 | -
succinate dehydrogenase (irreversible) (menaquinone8) | Menaquinone 8 + Succinate -> Fumarate + Menaquinol 8 | cytosol | - | 1169404.3.792_29.peg or 1169404.3.793_33.peg | -
fumarate reductase | 2-Demethylmenaquinol 8 + Fumarate -> 2-Demethylmenaquinone 8 + Succinate | cytosol | 1.3.99.1 | 1169404.3.4593_26.peg or 1169404.3.4594_24.peg or 1169404.3.4595_23.peg | -
succinate dehydrogenase (irreversible) | Ubiquinone-8 + Succinate -> Fumarate + Ubiquinol-8 | cytosol | 1.3.5.2 | 1169404.3.792_29.peg or 1169404.3.793_33.peg | -
fumarate reductase | Fumarate + Ubiquinol-8 -> Ubiquinone-8 + Succinate | cytosol | 1.3.99.1 | - | -
succinyl-CoA synthetase (ADP-forming) | ATP + CoA + Succinate <-> ADP + phosphate + Succinyl-CoA | cytosol | 6.2.1.5 | 1169404.3.4450_21.peg or 1169404.3.4451_20.peg or 1169404.3.798_21.peg or 1169404.3.799_20.peg | -
succinyl-CoA:enzyme N6-(dihydrolipoyl)lysine S-succinyltransferase, irreversible | dihydrolipoamide + Succinyl-CoA -> S-Succinyldihydrolipoamide + CoA | cytosol | - | 1169404.3.107_13.peg or 1169404.3.4447_11.peg or 1169404.3.4448_12.peg or 1169404.3.4449_13.peg or 1169404.3.796_11.peg or 1169404.3.797_12.peg | -
Fumarase | Fumarate + H2O <-> L-malate | cytosol | 4.2.1.2 | 1169404.3.1779_36.peg or 1169404.3.1780_34.peg or 1169404.3.4537_34.peg or 1169404.3.4579_36.peg | -
(S)-Malate:FAD oxidoreductase, irreversible | FAD + L-malate -> FADH2 + Oxaloacetate | cytosol | - | WKY_RS12310 or WP_001680540.1 | -
Malate dehydrogenase (ubiquinone 8 as acceptor) | L-malate + Ubiquinone-8 -> Oxaloacetate + Ubiquinol-8 | cytosol | 1.1.5.4 | 1169404.3.2480_40.peg | -
malic enzyme (NAD) | L-malate + NAD+ -> CO2 + NADH + Pyruvate | cytosol | 1.1.1.38 | WKY_RS16405 or WP_000433462.1 | -
Citrate Lyase | Citrate -> Acetate + Oxaloacetate | cytosol | 4.1.3.6 | WKY_RS20745 or WKY_RS20750 or WKY_RS20740 | -
succinate dehyrdogenase | FADH2 + Ubiquinone-8 <-> FAD + Ubiquinol-8 | cytosol | 1.3.99.1 | ((WKY_RS01895 or WP_000775540.1 or WKY_RS02160 or WKY_RS20300) and (WKY_RS20295 or WKY_RS02165)) or WKY_RS20310 or WKY_RS20305 | -

Genes: 1169404.3.107_13.peg, 1169404.3.4447_11.peg, 1169404.3.4448_12.peg, 1169404.3.4449_13.peg, 1169404.3.796_11.peg, 1169404.3.797_12.peg, WKY_RS23575, WKY_RS17160, WKY_RS20745, WKY_RS20750, WKY_RS20740, 1169404.3.4593_26.peg, 1169404.3.4594_24.peg, 1169404.3.4595_23.peg, 1169404.3.1779_36.peg, 1169404.3.1780_34.peg, 1169404.3.4537_34.peg, 1169404.3.4579_36.peg, 1169404.3.1268_7.peg, 1169404.3.1328_7.peg, 1169404.3.4391_41.peg, WKY_RS12310, WP_001680540.1, 1169404.3.3321_38.peg, 1169404.3.3535_38.peg, 1169404.3.4453_38.peg, 1169404.3.2480_40.peg, WKY_RS16405, WP_000433462.1, WKY_RS05050, WP_000050149.1, 1169404.3.790.peg, WKY_RS06350, WKY_RS01895, WP_000775540.1, WKY_RS02160, WKY_RS20300, WKY_RS20295, WKY_RS02165, WKY_RS20310, WKY_RS20305, 1169404.3.792_29.peg, 1169404.3.793_33.peg, 1169404.3.4450_21.peg, 1169404.3.4451_20.peg, 1169404.3.798_21.peg, 1169404.3.799_20.peg

Subsystem: Citric acid cycle